Nucleotide salvage pathway in Clostridium sporosphaeroides DSM 1294
Subsystem of AGORA 1.03 Clostridium sporosphaeroides DSM 1294, a genome-scale metabolic model of Clostridium sporosphaeroides DSM 1294. It holds 4 reactions and 3 genes.

- Adenine + 5-Phospho-alpha-D-ribose 1-diphosphate => AMP + Diphosphate in the cytosol. Adenine Phosphoribosyltransferase (EC 2.4.2.7, 2.4.2.8), encoded by g.29574.CDS.96.
- Guanine + 5-Phospho-alpha-D-ribose 1-diphosphate => GMP + Diphosphate in the cytosol. Guanine Phosphoribosyltransferase (EC 2.4.2.22, 2.4.2.7, 2.4.2.8), encoded by g.29574.CDS.1085.
- Hypoxanthine + 5-Phospho-alpha-D-ribose 1-diphosphate => IMP + Diphosphate in the cytosol. Hypoxanthine Phosphoribosyltransferase (Hypoxanthine) (EC 2.4.2.8), encoded by g.29574.CDS.1085.
- 5-Phospho-alpha-D-ribose 1-diphosphate + uracil => Diphosphate + UMP in the cytosol. uracil phosphoribosyltransferase (EC 2.4.2.9), encoded by g.29574.CDS.1265 and unknown gene.